1382924.3 (emmamglass/Bacterial_Pathogens_GENRE_Database): Reactions with no subsystem
Organism: Helicobacter pylori oki422
117 reactions and 88 genes.
The model names genes by KEGG entries, such as gbm:Gbem_1088. These are probably homologs, not this organism's own genes.

- Plastoquinol-9 + 2 Oxidized plastocyanin ⇌ Plastoquinone A + 2 Reduced plastocyanin + 2 H+ in the cytosol. Plastoquinol:oxidized-plastocyanin oxidoreductase (EC 1.10.9.1), encoded by gbm:Gbem_1088.
- Plastoquinol-1 + 2 Oxidized plastocyanin ⇌ Plastoquinone-1 + 2 H+ + 2 Reduced plastocyanin in the cytosol. Plastoquinol:oxidized-plastocyanin oxidoreductase (EC 1.10.9.1), encoded by gbm:Gbem_1088.
- DNA 5'-phosphate + NAD ⇌ DNA + AMP + Nicotinamide ribonucleotide in the cytosol. (Deoxyribonucleotide)n:5'-phospho-(deoxyribonucleotide)m ligase (AMP-forming, NMN-forming) (EC 6.5.1.2), encoded by hpyf:HPOKI422_03940 or rum:CK1_05510.
- DNA 5'-phosphate + ATP ⇌ PPi + AMP + DNA in the cytosol. (Deoxyribonucleotide)n:5'-phospho-(deoxyribonucleotide)m ligase (AMP-forming) (EC 6.5.1.1), encoded by ppsy:AOC04_12150.
- 2 Urea + 2 H2O → 2 CO2 + 3 NH3 in the cytosol. Urea Amidohydrolase, encoded by hpyf:HPOKI422_00630 or hpyf:HPOKI422_00635.
- Protein asparagine + Oligosaccharide-PP-Dol ⇌ Glycoprotein with the oligosaccharide chain attached by N-glycosyl linkage to protein L-asparagine + Dolichyl diphosphate in the cytosol. Dolichyl-Diphosphooligosaccharide:Protein-L-Asparagine Oligopolysaccharidotransferase (EC 2.4.1.119, 2.4.99.18), encoded by taa:NMY3_00408.
- N-Acetylmuramoyl-Ala + H2O ⇌ N-Acetyl-D-muramoate + L-Alanine in the cytosol. N-Acetylmuramoyl-Ala amidohydrolase (EC 3.5.1.28), encoded by hpyf:HPOKI422_03155 or bmyc:DJ92_3771 or bcoh:BC6307_16085.
- L-met-L-ala + H2O ⇌ L-Alanine + L-Methionine in the cytosol. aminopeptidase (met-ala), no gene assigned.
- 0.4928 L-Glutamate + 0.7723 Glycine + 0.5051 L-Alanine + 0.6114 L-Lysine + 0.2801 L-Aspartate + 0.3653 L-Arginine + 0.4928 L-Glutamine + 0.4091 L-Serine + 0.2145 L-Methionine + 0.1028 L-Tryptophan + 0.3329 L-Phenylalanine + 0.2097 L-Tyrosine + 0.1073 L-Cysteine + 0.6555 L-Leucine + 0.1546 L-Histidine + 0.3041 L-Proline + 0.2801 L-Asparagine + 0.5807 L-Valine + 0.3526 L-Threonine + 0.5107 L-Isoleucine ⇌ Protein in the cytosol. Protein synthesis (B. subtilis), no gene assigned.
- Protein ⇌ L-Glutamyl-tRNA-Glu in the cytosol. rxn05787, no gene assigned.
- 33 ATP + 26 L-Glutamate + 12 tRNA-Glu ⇌ 22 PPi + 43 AMP + 39 H+ + 6 L-Glutamyl-tRNA-Glu in the cytosol. L Glutamate Trna Glu Ligase Amp Forming, no gene assigned.
- ATP + L-Glutamate ⇌ PPi + AMP + L-Glutamyl-tRNA-Glu in the cytosol. Glutamyl-tRNA synthetase, mitochondrial, no gene assigned.
- 1.527 L-Glutamate + 0.044 Glycine + 1.153 L-Alanine + 5.7e-05 L-Lysine + 0.414 L-Aspartate + 0.096 L-Arginine + 0.612 L-Serine + 0.123 L-Methionine + 0.004 L-Tryptophan + 0.313 L-Phenylalanine + 0.244 L-Tyrosine + 1.509 L-Leucine + 0.091 L-Histidine + 0.762 L-Proline + 0.249 L-Valine + 0.175 L-Threonine + 0.464 L-Isoleucine + 0.031 L-Cystine ⇌ Protein in the cytosol. Protein Synthesis C, no gene assigned.
- 0.5 L-Alanine + 0.25 L-Arginine + 0.5 L-Asparagine + 0.5 L-Aspartate + 0.05 L-Cysteine + 0.25 L-Glutamine + 0.5 L-Glutamate + 0.5 Glycine + 0.05 L-Histidine + 0.5 L-Isoleucine + 0.5 L-Leucine + 0.5 L-Lysine + 0.25 L-Methionine + 0.5 L-Phenylalanine + 0.25 L-Proline + 0.5 L-Serine + 0.5 L-Threonine + 0.05 L-Tryptophan + 0.25 L-Tyrosine + 0.5 L-Valine + H2O + 20 ATP → Protein biosynthesis + 20 ADP + 20 Phosphate in the cytosol. Protein biosynthesis, no gene assigned.
- 0.4 Protein biosynthesis + 0.15 RNA transcription + 0.05 DNA replication + 0.05 Lipid + 0.2 Cofactor Pool + 20 H2O + 20 ATP → Biomass + 20 ADP + 20 Phosphate in the cytosol. Biomass Reaction, no gene assigned.
- H2O + S-Adenosyl-L-methionine ⇌ L-Methionine + H+ + Adenosine in the cytosol. rxn44344_c (EC 3.13.1.8), no gene assigned.
- 2 GTP ⇌ cdiGMP + 2 PPi + 2 H+ in the cytosol. Pled (EC 2.7.7.65), encoded by swo:Swol_0600 or mev:Metev_1159 or dti:Desti_0042 or gao:A2G06_00385 or spdr:G6053_08990 or hmc:HYPMC_1121.
- H2O + cdiGMP ⇌ 5'-Phosphoguanylyl(3'->5')guanosine + H+ in the cytosol. Phosphodiesterase (Misleading) (EC 3.1.4.52), encoded by mad:HP15_p187g91.
- Citrate ⇌ Isocitrate in the cytosol. Aconitate Hydratase, Glyoxysome (EC 4.2.1.3), encoded by hpyf:HPOKI422_03120.
- CO2 + H+ + Succinyl-CoA + Reducedferredoxin ⇌ CoA + 2-Oxoglutarate + Oxidizedferredoxin in the cytosol. 2-oxoglutarate synthase (EC 1.2.7.3), encoded by hhp:HPSH112_04070 or hpyb:HPOKI102_04065 or hpa:HPAG1_0571 or heo:C694_03035.
- 10 2-Oxoglutarate + 10 L-Glutamine + 20 H+ + 7 Reducedferredoxin ⇌ 20 L-Glutamate + 7 Oxidizedferredoxin in the cytosol. L Glutamate Ferredoxin Oxidoreductase Transaminating, no gene assigned.
- 2 H+ + 2 Reducedferredoxin ⇌ 2 Oxidizedferredoxin + H2 in the cytosol. (FeFe)-hydrogenase (EC 1.12.7.2, 1.12.99.-), encoded by atm:ANT_22050 or vai:BU251_04515.
- 12 Reduced-ferredoxins + 40 H2O + 40 ATP + N2 ⇌ 12 Oxidized-ferredoxins + 40 ADP + 40 Phosphate + 2 NH3 + 26 H+ + 3 H2 in the cytosol. rxn41598_c (EC 1.18.6.2), no gene assigned.
- dTDPglucose ⇌ dTDP-galactose in the cytosol. dTDPglucose 4-epimerase (EC 5.1.3.2), encoded by hpyc:HPOKI112_05770.
- Purine + Ribose 1-phosphate → Nebularine + Phosphate in the cytosol. Purine-Nucleoside:Phosphate Ribosyltransferase (EC 2.4.2.1), encoded by grl:LPB144_01320 or hpyb:HPOKI102_06220.
- ATP + Adenylylselenate ⇌ 3'-Phosphoadenylylselenate + ADP + H+ in the cytosol. ATP:adenylylsulfate 3'-phosphotransferase (EC 2.7.1.25), encoded by ahu:A6A40_03165 or bra:BRADO1063 or cad:Curi_c25190.
- Monocarboxylic acid amide + H2O ⇌ Carboxylic acid + NH3 in the cytosol. Monocarboxylic acid amide amidohydrolase (EC 3.5.1.4), encoded by vei:Veis_0353 or hpyc:HPOKI112_01760.
- H2O + 1,3-Bisphospho-D-glycerate → Phosphate + H+ + 3-Phosphoglycerate in the cytosol. Acylphosphatase (EC 3.6.1.7), encoded by kol:Kole_0583.
- tRNA uridine + C15812 + ATP ⇌ C15811 + tRNA containing s2U + PPi + AMP in the cytosol. [enzyme]-S-sulfanylcysteine:tRNA-uridine sulfurtransferase(ATP-hydrolysing) (EC 2.8.1.4), encoded by hpyb:HPOKI102_07055 or hpyb:HPOKI102_00090.
- 5-Formyltetrahydrofolate + AH2 + tRNA containing s2U + Glycine ⇌ Tetrahydrofolate + A + tRNA containing cnm5s2U + H2O in the cytosol. tRNA uridine 5-carboxymethylaminomethyl modification, encoded by sezo:SeseC_01535 or hpyb:HPOKI102_01375 or kga:ST1E_0213 or gaa:HX109_14375 or hpyf:HPOKI422_07355 or dte:Dester_0727.
- NADP + Tetrahydrofolate → NADPH + 3 H+ + Folate in the cytosol. 5,6,7,8-Tetrahydrofolate:NADP+ oxidoreductase (EC 1.5.1.3), no gene assigned.
- 0.005 Pyridoxol + 0.005 Folate + 0.005 Mn2+ + 0.005 Na+ + 0.005 Ca2+ + 0.005 K+ + 0.005 Cl- + 0.005 BIOT + 0.005 PAN + 0.005 Nicotinamide + 0.005 ABEE + 0.005 Riboflavin + 0.005 Thiamin + 0.005 Co2+ + 0.005 Mg + 0.005 Fe2+ + 0.005 Acetyl-CoA + 0.0005 CoA + 0.0005 FAD + 0.005 NAD + 0.005 NADH + 0.005 NADP + 0.005 NADPH + 0.005 ATP + 0.005 ADP + 0.5 Phosphate + 0.005 PPi + 0.005 GTP + 0.005 GDP → Cofactor Pool in the cytosol. Cofactor Pool, no gene assigned.
- gamma-Carotene + H+ + AH2 ⇌ beta-Carotene + A in the cytosol. lycopene beta cyclase (LYC) (EC 1.14.-.-), encoded by ava:Ava_4521.
- H2O2 + Methanol → Formaldehyde + 2 H2O in the cytosol. Methanol Hydrogen Peroxide Oxidoreductase (EC 1.11.1.21, 1.11.1.6, 1.11.1.7), encoded by hpyb:HPOKI102_02620 or hpyf:HPOKI422_02640.
- 3-Methyl-2-oxobutanoate + H+ + Lipoamide → S-(2-Methylpropionyl)-dihydrolipoamide + CO2 in the cytosol. 3-Methyl-2-Oxobutanoate:Lipoamide Oxidoreductase(Decarboxylating And Acceptor-2-Methylpropanoylating) (EC 1.2.4.4), encoded by vbs:EGM51_15505.
- 2-Oxo-3-methylvalerate + H+ + Lipoamide ⇌ S-(2-Methylbutanoyl)-dihydrolipoamide + CO2 in the cytosol. 2-oxoisovalerate dehydrogenase, putative / 3-methyl-2-oxobutanoate dehydrogenase, putative / branched-chain alpha-keto acid dehydrogenase E1 alpha subunit, putative (EC 1.2.4.4), encoded by vbs:EGM51_15505.
- 4MOP + Lipoamide ⇌ S-(3-Methylbutanoyl)-dihydrolipoamide-E + CO2 in the cytosol. 4-Methyl-2-Oxopentanoate:[Dihydrolipoyllysine-Residue (2-Methylpropanoyl)Transferase] Lipoyllysine 2-Oxidoreductase (Decarboxylating, Acceptor-2-Methylpropanoylating) (EC 1.2.4.4), encoded by vbs:EGM51_15505.
- Base Q + tRNA guanine ⇌ tRNA queuine + Guanine in the cytosol. tRNA-guanine:queuine tRNA-ribosyltransferase (EC 2.4.2.29), encoded by hpyf:HPOKI422_01700 or psf:PSE_3210.
- O2 + L-Malate → H2O2 + Oxaloacetate in the cytosol. Malate Oxidase (EC 1.1.3.3), encoded by hpyc:HPOKI112_00710.
- Adenosine 3-5-bisphosphate + H2O → Phosphate + AMP in the cytosol. 3'(2'),5'-BISPHOSPHATE-NUCLEOTIDASE-RXN (EC 3.1.3.7), encoded by kst:KSMBR1_2007 or capn:CBG49_08815 or dal:Dalk_2742.
- 3-Hydroxy-L-1-pyrroline-5-carboxylate + 2 H2O + NAD → (2S,4R)-2-amino-4-hydroxypentanedioate + NADH + ADP in the cytosol. L-1-Pyrroline-3-hydroxy-5-carboxylate:NAD+ oxidoreductase (EC 1.5.1.12), encoded by hpyf:HPOKI422_00545.
- 2 H2O + NADP + 3-Hydroxy-L-1-pyrroline-5-carboxylate → NADPH + ADP + (2S,4R)-2-amino-4-hydroxypentanedioate in the cytosol. L-1-Pyrroline-3-hydroxy-5-carboxylate:NADP+ oxidoreductase (EC 1.5.1.12), encoded by hpyf:HPOKI422_00545.
- 4-Carboxy-4-hydroxy-2-oxoadipate ⇌ 4-Carboxy-2-oxo-3-hexenedioate + H2O in the cytosol. 4-Carboxy-4-hydroxy-2-oxoadipate hydro-lyase (EC 4.2.1.80), encoded by ebw:BWG_0239.
- NAD + 4-(Phosphonooxy)-threonine → NADH + CO2 + 3-Amino-2-oxopropyl phosphate in the cytosol. 4-(phosphonooxy)threonine:NAD oxidoreductase (EC 1.1.1.262), encoded by hpy:HP1583 or rhj:HZY79_12550.
- Se-Methylselenocysteine + (5-L-Glutamyl)-peptide ⇌ 5-L-Glutamyl-Se-methylselenocysteine + Peptide in the cytosol. (5-L-Glutamyl)-Peptide:Se-Methylselenocysteine 5-Glutamyltransferase (EC 2.3.2.2), encoded by hpyb:HPOKI102_05895.
- Leukotriene C4 + H2O ⇌ LTD4 + 2-Aminoglutaric acid in the cytosol. gamma-glutamyltranspeptidase family protein (EC 2.3.2.2), encoded by hpyb:HPOKI102_05895.
- 2-Aminoglutaric acid + H+ + L-3-Cyanoalanine → gamma-Glutamyl-3-aminopropiononitrile + H2O + CO2 in the cytosol. Gamma Glutamyl Beta Aminopropiononitrile Amidohydrolase, encoded by hpyb:HPOKI102_05895.
- PPi + 4--cytidine5-diphospho-2-C-methyl-D-erythritol → ADP + CTP + 2-C-methyl-D-erythritol4-phosphate in the cytosol. CTP: 2-C-Methyl-D-erythritol 4-phosphate cytidylyltransferase (EC 2.7.7.60), encoded by hpyb:HPOKI102_02445.
- tRNA precursor + ATP + 2 CTP ⇌ tRNA with a 3' CCA end + 3 PPi in the cytosol. CTP,CTP,ATP:tRNA cytidylyl,cytidylyl,adenylyltransferase (EC 2.7.7.72), encoded by psor:RSJ16_14500.
- tRNA with a 3' CC + ATP ⇌ PPi + H+ + tRNA with a 3' CCA end in the cytosol. ATP:tRNA adenylyltransferase (EC 2.7.7.72), encoded by psor:RSJ16_14500.
- CTP + tRNA precursor ⇌ tRNA with a 3' cytidine + PPi in the cytosol. CTP:tRNA cytidylyltransferase (EC 2.7.7.72), encoded by psor:RSJ16_14500.
- CTP + tRNA with a 3' cytidine ⇌ tRNA with a 3' CC + PPi + H+ in the cytosol. CTP:tRNA cytidylyltransferase (EC 2.7.7.72), encoded by psor:RSJ16_14500.
- 0.5 CTP + 0.5 UTP + 2 ATP + 0.5 GTP + H2O → RNA transcription + 2 ADP + 2 Phosphate + PPi in the cytosol. RNA transcription, no gene assigned.
- Vitamin K + NADH + H+ ⇌ Reduced Vitamin K + NAD in the cytosol. NADH:(quinone-acceptor) oxidoreductase (EC 1.6.5.2), encoded by nfl:COO91_09406.
- 4 Cytochrome c2+ + O2 + 4 H+ ⇌ 4 Cytochrome c3+ + 2 H2O in the cytosol. Cytochrome C Oxidase (EC 1.7.2.1, 1.9.3.1), encoded by hhy:Halhy_4875 or ntr:B0W44_04525 or rbar:AWN76_001580 or gst:HW35_16095.
- H2S2O3 + O-Acetyl-L-serine + trdrd ⇌ Sulfite + Acetate + H+ + L-Cysteine + trdox in the cytosol. O3-Acetyl-L-serine acetate-lyase (adding hydrogen sulfide) (EC 2.5.1.47, 2.5.1.49), encoded by hpyb:HPOKI102_00835.
- 2 L-Cysteine → 2 H+ + L-Cystine in the cytosol. rxn11118, no gene assigned.
- L-Cysteine + Dethiobiotin → L-Alanine + 2 H+ + BIOT in the cytosol. biotin synthase (ala-L producing), no gene assigned.
- 14 1,4-Dihydroxy-6-naphthoate + 25 H+ → 12 Cyclic de-hypoxanthine futalosine in the cytosol. R08589_c, encoded by hpyb:HPOKI102_01060.
- H+ + 5 PRPP + 3 Quinolinate → 13 CO + 6 PPi + 3 Nicotinate ribonucleotide in the cytosol. Nicotinate Nucleotide Pyrophosphate Phosphoribosyltransferase Carboxylating, encoded by hpyb:HPOKI102_00485.
- Acyl-[acyl-carrier protein] + Glycerol-3-phosphate ⇌ 1-Acyl-sn-glycerol 3-phosphate + ACP in the cytosol. acyl-ACP:sn-glycerol-3-phosphate 1-O-acyltransferase (EC 2.3.1.15), encoded by hpyb:HPOKI102_07625 or hpyb:HPOKI102_01300.
- 1-Acyl-sn-glycerol 3-phosphate + Acyl-[acyl-carrier protein] ⇌ 1,2-diacyl-sn-glycerol 3-phosphate + ACP in the cytosol. acyl-ACP:1-acyl-sn-glycerol-3-phosphate 2-O-acyltransferase (EC 2.3.1.51), encoded by hpyc:HPOKI112_07135.
- H2O ⇌ 1,2-diacyl-sn-glycerol 3-phosphate in the cytosol. glycoprotein-phosphatidylinositol phosphatidohydrolase (EC 3.1.4.50), no gene assigned.
- 0.14 Hexadecenoyl-ACP + Glycerol-3-phosphate + 0.04 Myristoyl-ACP + Octadecenoyl-ACP + 0.72 Palmitoyl-ACP + 0.1 Tetradecenoyl-ACP ⇌ 1,2-diacyl-sn-glycerol 3-phosphate + 2 ACP in the cytosol. Phosphatidic acid synthase (Ecoli), no gene assigned.
- 18 H+ + 15 Butyryl-ACP + 4 Malonyl-acyl-carrierprotein- ⇌ 4 CO2 + 4 3-Oxohexanoyl-[acp] + 15 ACP in the cytosol. Butyryl [Acyl Carrier Protein] Malonyl [Acyl Carrier Protein] C Acyltransferase Decarboxylating, no gene assigned.
- Glycerol-3-phosphate + Myristoyl-ACP ⇌ 1-tetradecanoyl-sn-glycerol 3-phosphate + ACP in the cytosol. glycerol-3-phosphate acyltransferase (C14:0) (EC 2.3.1.15), no gene assigned.
- 1-tetradecanoyl-sn-glycerol 3-phosphate + H+ + Myristoyl-ACP ⇌ 1,2-ditetradecanoyl-sn-glycerol 3-phosphate + ACP in the cytosol. 1-tetradecanoyl-sn-glycerol 3-phosphate O-acyltransferase (n-C14:0) (EC 2.3.1.51), no gene assigned.
- 1-octadecanoyl-sn-glycerol 3-phosphate + Stearoyl-[acyl-carrier protein] ⇌ ACP + (2R)-2,3-bis(octadecanoyloxy)propyl phosphate in the cytosol. rxn41635_c, no gene assigned.
- 15 NADPH + 15 H+ + 8 Malonyl-acyl-carrierprotein- + Acyl-[acyl-carrier protein] ⇌ Octadecenoyl-ACP + 8 H2O + 15 NADP + 8 CO2 + 8 ACP in the cytosol. rxn11310, no gene assigned.
- 3 NADPH + O2 + 2 H+ + Dodecanoyl-ACP + Malonyl-acyl-carrierprotein- ⇌ Tetradecenoyl-ACP + 3 H2O + 3 NADP + CO2 + ACP in the cytosol. fatty-acyl-ACP synthase (n-C14:1ACP), mitochondrial, no gene assigned.
- 3 NADPH + O2 + 2 H+ + Myristoyl-ACP + Malonyl-acyl-carrierprotein- ⇌ 3 H2O + 3 NADP + CO2 + ACP + Hexadecenoyl-ACP in the cytosol. fatty-acyl-ACP synthase (n-C16:1ACP), mitochondrial, no gene assigned.
- ATP + 1,2-Diacyl-sn-glycerol ditetradecanoyl ⇌ ADP + 1,2-ditetradecanoyl-sn-glycerol 3-phosphate in the cytosol. diacylglycerol kinase (n-C14:0) (EC 2.7.1.107), no gene assigned.
- CDP-1,2-ditetradecanoylglycerol + H2O ⇌ CMP + H+ + 1,2-ditetradecanoyl-sn-glycerol 3-phosphate in the cytosol. CDP-Diacylglycerol pyrophostatase (n-C14:0) (EC 3.6.1.26), no gene assigned.
- ATP + N-Acetyl-beta-D-glucosamine ⇌ 2-acetamido-2-deoxy-1-O-phosphonato-alpha-D-glucopyranose + ADP + H+ in the cytosol. ATP:N-acetyl-D-glucosamine 1-phosphotransferase (EC 2.7.1.162), encoded by rva:Rvan_3095.
- NADP + Acyl-[acyl-carrier protein] ⇌ trans-2,3-Dehydroacyl-[acyl-carrier protein] + NADPH + H+ in the cytosol. 1.3.1.10-RXN (EC 1.3.1.104, 1.3.1.39), encoded by hpyc:HPOKI112_01265.
- Selenomethionine + H2O + ATP ⇌ Se-Adenosylselenomethionine + Phosphate + PPi + H+ in the cytosol. Atp:L-Selenomethione S-Adenosyltransferase (EC 2.5.1.6), encoded by hpg:HPG27_181.
- tRNA(Sec) + ATP + L-Serine ⇌ 2 ADP + PPi + AMP + L-Seryl-tRNA(Sec) in the cytosol. L-serine:tRNASec ligase (AMP-forming) (EC 6.1.1.11), encoded by hpyo:HPOK113_1393.
- 2-Octaprenylphenol + CO2 → 3-Octaprenyl-4-hydroxybenzoate + ADP in the cytosol. 3-octaprenyl-4-hydroxybenzoate carboxy-lyase (EC 4.1.1.-), encoded by hpyc:HPOKI112_07480 or hpyo:HPOK113_1019.
- [tRNA(Ile2)]-cytidine34 + ATP + L-Lysine ⇌ [tRNA(Ile2)]-lysidine34 + H2O + PPi + AMP in the cytosol. L-lysine:[tRNA(Ile2)]-cytidine34 ligase (AMP-forming) (EC 6.3.4.19), encoded by hpyf:HPOKI422_03390 or fma:FMG_0996.
- 2 Cellulose + H2O ⇌ CELB in the cytosol. R06200 (EC 3.2.1.4, 3.2.1.91), encoded by mas:Mahau_1117.
- NADP + 6-O-phosphonato-alpha-D-glucopyranose ⇌ NADPH + H+ + 6-phospho-D-glucono-1-5-lactone in the cytosol. Glucose 6-Phosphate Dehydrogenase (G6P-A) (EC 1.1.1.49), encoded by hpyb:HPOKI102_05780.
- 2 Mevalonic acid + 2 NADP + 9 CoA → 9 HMG-CoA + 2 NADPH + 27 H+ in the cytosol. R Mevalonate Nadp Oxidoreductase Coa Acylating, no gene assigned.
- Glycerol-3-phosphate + CDP-1,2-dioctadecanoylglycerol ⇌ Phosphatidylglycerophosphate dioctadecanoyl + CMP in the cytosol. Phosphatidylglycerol synthase (n-C18:0) (EC 2.7.8.5), no gene assigned.
- H2O + Phosphatidylglycerophosphate dioctadecanoyl ⇌ Phosphate + H+ + Phosphatidylglycerol dioctadecanoyl in the cytosol. phosphatidylglycerol phosphate phosphatase (n-C18:0) (EC 3.1.3.27), no gene assigned.
- 0.005 Phosphatidylglycerophosphate dihexadecanoyl + 0.005 Phosphatidylglycerol dioctadecanoyl + 0.005 Diglucosyl-1,2 dimyristoylglycerol + 0.005 Phosphatidylglycerophosphate ditetradecanoyl + 0.005 Diglucosyl-1,2 dipalmitoylglycerol + 0.005 Monoglucosyl-1,2 dipalmitoylglycerol + 0.005 Monoglucosyl-1,2 dimyristoylglycerol → Lipid in the cytosol. Lipid composition, no gene assigned.
- CoA → Acetyl-CoA + Choline in the cytosol. rxn42256_c (EC 2.3.1.6), no gene assigned.
- Carboxybiotin-carboxyl-carrier protein + Acetyl-CoA ⇌ Holo-[carboxylase] + Malonyl-CoA in the cytosol. Acetyl-Coa Carboxylase (Biotin-Dependent) (EC 6.4.1.2), encoded by hpy:HP0950 or hpyf:HPOKI422_04230.
- ATP + H2CO3 + Holo-[carboxylase] ⇌ ADP + Phosphate + H+ + Carboxybiotin-carboxyl-carrier protein in the cytosol. biotin carboxylase (EC 6.3.4.14), encoded by heb:U063_1396.
- H2O + 2 O2 + Choline → 2 H2O2 + H+ + BET in the cytosol. choline oxidase (EC 1.1.3.17), no gene assigned.
- 3 S-Adenosyl-L-methionine + Glycine ⇌ BET + 3 S-Adenosyl-homocysteine + 3 H+ in the cytosol. Glycine/Sarcosine/Dimethylglycine N-Methyltransferase (EC 2.1.1.162), no gene assigned.
- rRNA + S-Adenosyl-L-methionine ⇌ rRNA containing N2-methylguanine + S-Adenosyl-homocysteine in the cytosol. S-adenosyl-L-methionine:rRNA (guanine-N2-)-methyltransferase (EC 2.1.1.171, 2.1.1.172, 2.1.1.173), encoded by sto:STK_04030 or hpyf:HPOKI422_02965 or zpl:ZBT109_2226 or seds:AAY24_02235.
- Cobalt-precorrin 6B + 2 S-Adenosyl-L-methionine ⇌ Cobalt-precorrin 8 + CO2 + 2 S-Adenosyl-homocysteine + H+ in the cytosol. precorrin-6Y C5,15-methyltransferase (decarboxylating) (EC 2.1.1.132), encoded by pbq:C3V37_02295.
- S-Adenosyl-L-methionine + tRNA guanine ⇌ tRNA containing N1-methylguanine + S-Adenosyl-homocysteine + H+ in the cytosol. S-Adenosyl-L-methionine:tRNA (guanine-N1-)-methyltransferase, encoded by hpyb:HPOKI102_06055.
- 3 Fumarate + ProtoporphyrinogenIX ⇌ 3 Succinate + Protoporphyrin in the cytosol. protoporphyrinogen oxidase (anaerobic) (EC 1.3.3.4), no gene assigned.
- Protoporphyrin ⇌ Heme in the cytosol. Ferrochelatase, mitochondrial, no gene assigned.
- ProtoporphyrinogenIX ⇌ 6 H+ + Protoporphyrin in the cytosol. protoporphyrinogen oxidase anaerobic, no gene assigned.
- 1,2-Diacyl-sn-glycerol ditetradecanoyl + UDP-glucose ⇌ Monoglucosyl-1,2 dimyristoylglycerol + UDP in the cytosol. myristoyl-UDP-glucosyltransferase (monoglucosyl), no gene assigned.
- UDP-glucose + Monoglucosyl-1,2 dimyristoylglycerol ⇌ UDP + Diglucosyl-1,2 dimyristoylglycerol in the cytosol. myristoyl-UDP-glucosyltransferase (diglucosyl), no gene assigned.
- 2 K+ [extracellular] + 3 Na+ [extracellular] + H2O [extracellular] + ATP [cytosol] ⇌ ADP [cytosol] + Phosphate [cytosol] + H+ [cytosol] + 2 K+ [cytosol] + 3 Na+ [cytosol]. Sodium Pump (EC 3.6.3.9, 7.2.2.l), no gene assigned.
- 30 UDP-N-acetyl-D-galactosamine + 30 H2O + 30 UDP-glucose ⇌ tcam + 30 UDP + 60 H+ + 30 UMP in the cytosol. Minor Teichoic Acid Synthesis (N=30), no gene assigned.
- H2O + 30 UDP-glucose + 30 UDP-N-acetyl-D-galactosamine ⇌ 30 UDP + 30 H+ + 30 UMP + tcam in the cytosol. TECA4S, no gene assigned.
- CDP-1,2-ditetradecanoylglycerol + Glycerol-3-phosphate ⇌ Phosphatidylglycerophosphate ditetradecanoyl + CMP in the cytosol. Phosphatidylglycerol synthase (n-C14:0) (EC 2.7.8.5), no gene assigned.
- 5-10-Methylenetetrahydrofolate + FADH2 ⇌ FAD + 5-Methyltetrahydrofolate in the cytosol. Methylenetetrahydrofolate Reductase 1 (Mthfr1) (EC 1.5.1.20, 1.7.99.5), no gene assigned.
- gly-L-asn + H2O ⇌ Glycine + L-Asparagine in the cytosol. aminopeptidase (gly-asn), no gene assigned.
- Dihydromonacolin L → 11 NADPH + S-Adenosyl-L-methionine + Acetyl-CoA + 10 H+ + 8 Malonyl-CoA in the cytosol. acyl-CoA:malonyl-CoA C-acyltransferase (decarboxylating, oxoacyl- (EC 2.3.1.161), no gene assigned.
- NH3 + ribose-5-phosphate + Glyceraldehyde3-phosphate → 4 H2O + Phosphate + Pyridoxal phosphate + H+ in the cytosol. Pyridoxal 5'-Phosphate Synthase (Glutamine Hydrolyzing) (EC 4.3.3.6), no gene assigned.
- CDP-1,2-dihexadecanoylglycerol + Glycerol-3-phosphate ⇌ CMP + Phosphatidylglycerophosphate dihexadecanoyl in the cytosol. Phosphatidylglycerol synthase (n-C16:0) (EC 2.7.8.5), no gene assigned.
- NAD + L-Lysine → delta1-Piperideine-6-L-carboxylate + NADH + NH3 + 2 H+ in the cytosol. Lysdh (EC 1.4.1.18), no gene assigned.
- NADP + delta1-Piperideine-6-L-carboxylate → NADPH + H+ + Dihydrodipicolinate in the cytosol. dihydrodipicolinate reductase, no gene assigned.
- Dihydrodipicolinate → Pyruvate + L-Aspartate4-semialdehyde in the cytosol. DIHYDRODIPICSYN-RXN, no gene assigned.
- L-Inositol + CDP-1,2-dihexadecanoylglycerol ⇌ CMP + H+ + 1-Phosphatidyl-myo-inositol in the cytosol. CDP diacylglycerol inositon 3-phosphatidyltransferase, no gene assigned.
- H2O + 1-Phosphatidyl-myo-inositol ⇌ 1,2-Diacyl-sn-glycerol dihexadecanoyl + H+ + Inositol 1-phosphate in the cytosol. phospholipase C, no gene assigned.
- UDP-glucose + 1,2-Diacyl-sn-glycerol dihexadecanoyl ⇌ UDP + Monoglucosyl-1,2 dipalmitoylglycerol in the cytosol. palmitoyl-UDP-glucosyltransferase (monoglucosyl), no gene assigned.
- Monoglucosyl-1,2 dipalmitoylglycerol + UDP-glucose ⇌ Diglucosyl-1,2 dipalmitoylglycerol + UDP in the cytosol. palmitoyl-UDP-glucosyltransferase (diglucosyl), no gene assigned.
- dATP + 0.5 dCTP + TTP + 0.5 dGTP + 4 ATP + H2O → DNA replication + 4 ADP + 4 Phosphate + PPi in the cytosol. DNA replication, no gene assigned.
- Cycloartenol ⇌ Zymosterol in the cytosol. rxn06477, no gene assigned.
- 2 CO2 + Zymosterol → 6 NADPH + 6 O2 + 6 H+ in the cytosol. rxn03190 (EC 1.1.1.170, 1.1.1.270, 1.14.13.72), no gene assigned.

Genes: gbm:Gbem_1088, hpy:HP0950, hpyf:HPOKI422_04230, hpyf:HPOKI422_03940, rum:CK1_05510, hpyf:HPOKI422_00630, hpyf:HPOKI422_00635, sezo:SeseC_01535, hpyb:HPOKI102_01375, kga:ST1E_0213, gaa:HX109_14375, hpyf:HPOKI422_07355, dte:Dester_0727, taa:NMY3_00408, hpyf:HPOKI422_03155, bmyc:DJ92_3771, bcoh:BC6307_16085, swo:Swol_0600, mev:Metev_1159, dti:Desti_0042, gao:A2G06_00385, spdr:G6053_08990, hmc:HYPMC_1121, hpyf:HPOKI422_03120, psor:RSJ16_14500, hhp:HPSH112_04070, hpyb:HPOKI102_04065, hpa:HPAG1_0571, heo:C694_03035, sto:STK_04030, hpyf:HPOKI422_02965, zpl:ZBT109_2226, seds:AAY24_02235, hpyc:HPOKI112_05770, grl:LPB144_01320, hpyb:HPOKI102_06220, ahu:A6A40_03165, bra:BRADO1063, cad:Curi_c25190, pbq:C3V37_02295, vei:Veis_0353, hpyc:HPOKI112_01760, kol:Kole_0583, hpyb:HPOKI102_07055, hpyb:HPOKI102_00090, hpyb:HPOKI102_02620, hpyf:HPOKI422_02640, vbs:EGM51_15505, hpyf:HPOKI422_01700, psf:PSE_3210, hpyc:HPOKI112_00710, kst:KSMBR1_2007, capn:CBG49_08815, dal:Dalk_2742, hpyf:HPOKI422_00545, ebw:BWG_0239, hpy:HP1583, rhj:HZY79_12550, hpyb:HPOKI102_05895, hpyb:HPOKI102_02445, nfl:COO91_09406, hhy:Halhy_4875, ntr:B0W44_04525, rbar:AWN76_001580, gst:HW35_16095, hpyb:HPOKI102_00835, hpyb:HPOKI102_01060, hpyb:HPOKI102_00485, mad:HP15_p187g91, hpyb:HPOKI102_07625, hpyb:HPOKI102_01300, rva:Rvan_3095, atm:ANT_22050, vai:BU251_04515, hpyc:HPOKI112_07135, heb:U063_1396, ava:Ava_4521, hpyc:HPOKI112_01265, hpg:HPG27_181, hpyo:HPOK113_1393, hpyc:HPOKI112_07480, hpyo:HPOK113_1019, hpyb:HPOKI102_06055, hpyf:HPOKI422_03390, fma:FMG_0996, ppsy:AOC04_12150, mas:Mahau_1117, hpyb:HPOKI102_05780